One subsystem of Lactobacillus salivarius SMXD51 (Tjmoutinho/Lactobacillus), a genome-scale metabolic model of Ligilactobacillus salivarius SMXD51: 8 reactions and 13 genes.
The model file names no subsystems; reactions are grouped by the subsystem or pathway that their identifiers have in BiGG, VMH, KEGG or MetaCyc, so a group may be only a fragment of its pathway.

reaction | equation | compartment | EC | gene rule | PMID
(R)-Lactate:ferricytochrome-c 2-oxidoreductase | 2 Cytochrome c3+ + D-Lactate ⇌ Pyruvate + 2 H+ + 2 Cytochrome c2+ | cytosol | 1.1.2.4 | 1108963_._3_._peg_._1009 or 1108963_._3_._peg_._197 | -
Pyruvate:oxygen 2-oxidoreductase (phosphorylating) | O2 + Phosphate + Pyruvate + H+ → CO2 + H2O2 + Acetylphosphate | cytosol | 1.2.3.3 | 1108963_._3_._peg_._1361 or 1108963_._3_._peg_._1820 | -
Acetyl phosphate phosphohydrolase | H2O + Acetylphosphate → Phosphate + Acetate + H+ | cytosol | 3.6.1.7 | 1108963_._3_._peg_._1518 | -
(R)-Lactate:NAD+ oxidoreductase | NAD + D-Lactate ⇌ NADH + Pyruvate + H+ | cytosol | 1.1.1.28 | (1108963_._3_._peg_._1009 or 1108963_._3_._peg_._197) or (1108963_._3_._peg_._1009 or 1108963_._3_._peg_._197) | -
(S)-Lactate:ferricytochrome-c 2-oxidoreductase | 2 Cytochrome c3+ + L-Lactate ⇌ Pyruvate + 2 H+ + 2 Cytochrome c2+ | cytosol | 1.1.2.3 | 1108963_._3_._peg_._1144 or 1108963_._3_._peg_._1372 or 1108963_._3_._peg_._1644 | -
Acetyl-CoA:formate C-acetyltransferase | Acetyl-CoA + Formate ⇌ CoA + Pyruvate | cytosol | 2.3.1.54 | 1108963_._3_._peg_._177 or 1108963_._3_._peg_._176 | -
oxaloacetate carboxy-lyase (pyruvate-forming) | Oxaloacetate + H+ → CO2 + Pyruvate | cytosol | 1.1.1.38, 1.1.1.40, 4.1.1.112 | 1108963_._3_._peg_._1681 or 1108963_._3_._peg_._1682 | -
(S)-malate:NAD+ oxidoreductase (decarboxylating) | NAD + L-Malate → NADH + CO2 + Pyruvate | cytosol | 1.1.1.38, 1.1.1.39 | 1108963_._3_._peg_._545 | -

Subsystem: Pyruvate metabolism